One subsystem of KBase model GCF_001465835.2, a genome-scale metabolic model of Planococcus kocurii: 13 reactions and 10 genes.
The model file names no subsystems; reactions are grouped by the subsystem or pathway that their identifiers have in BiGG, VMH, KEGG or MetaCyc, so a group may be only a fragment of its pathway.

1. dimethyallyl diphosphate:NADP+ oxidoreductase, EC 1.17.1.2
   NADPH + H+ + 1-Hydroxy-2-methyl-2-butenyl 4-diphosphate => H2O + NADP + DMAPP  (cytosol)
   Genes: AUO94_RS01240

2. Isopentenyl-diphosphate delta3-delta2-isomerase, EC 5.3.3.2
   Isopentenyldiphosphate <=> DMAPP  (cytosol)
   Genes: AUO94_RS15240

3. Dimethylallyl-diphosphate:isopentenyl-diphosphate, EC 2.5.1.1
   Isopentenyldiphosphate + DMAPP => PPi + H+ + Geranyldiphosphate  (cytosol)
   Genes: AUO94_RS00990

4. Geranyl-diphosphate:isopentenyl-diphosphate geranyltrans-transferase, EC 2.5.1.10
   Isopentenyldiphosphate + Geranyldiphosphate => PPi + H+ + Farnesyldiphosphate  (cytosol)
   Genes: AUO94_RS00990

5. trans,trans-Farnesyl-diphosphate:isopentenyl-diphosphate farnesyltranstransferase, EC 2.5.1.29
   Isopentenyldiphosphate + Farnesyldiphosphate => PPi + H+ + Geranylgeranyl diphosphate  (cytosol)
   Genes: AUO94_RS15290 or AUO94_RS15280

6. Undecaprenyl diphosphate synthase, EC 2.5.1.31
   8 Isopentenyldiphosphate + Farnesyldiphosphate <=> 8 PPi + 8 H+ + Bactoprenyl diphosphate  (cytosol)
   Genes: AUO94_RS14760

7. 1-Deoxy-D-xylulose-5-phosphate isomeroreductase, EC 1.1.1.267
   NADP + 2-C-methyl-D-erythritol4-phosphate <=> NADPH + H+ + 1-deoxy-D-xylulose5-phosphate  (cytosol)
   Genes: AUO94_RS14770

8. 1-hydroxy-2-methyl-2-(E)-butenyl 4-diphosphate reductase (dmpp), EC 1.17.1.2
   NADH + H+ + 1-Hydroxy-2-methyl-2-butenyl 4-diphosphate => H2O + NAD + DMAPP  (cytosol)
   Genes: AUO94_RS01240

9. isopentenyl-diphosphate:NAD+ oxidoreductase, EC 1.17.1.2
   NADH + H+ + 1-Hydroxy-2-methyl-2-butenyl 4-diphosphate => H2O + NAD + Isopentenyldiphosphate  (cytosol)
   Genes: AUO94_RS01240

10. CTP: 2-C-Methyl-D-erythritol 4-phosphate cytidylyltransferase, EC 2.7.7.60
   CTP + 2-C-methyl-D-erythritol4-phosphate <=> PPi + 4--cytidine5-diphospho-2-C-methyl-D-erythritol  (cytosol)
   Genes: AUO94_RS08255

11. ATP:4-(Cytidine 5'-diphospho)-2-C-methyl-D-erythritol 2-phosphotransferase, EC 2.7.1.148
   ATP + 4--cytidine5-diphospho-2-C-methyl-D-erythritol <=> ADP + H+ + 2-phospho-4--cytidine5-diphospho-2-C-methyl-D-erythritol  (cytosol)
   Genes: AUO94_RS08520

12. 2-Phospho-4-(cytidine 5'-diphospho)-2-C-methyl-D-erythritol CMP-lyase (cyclizing), EC 4.6.1.12
   2-phospho-4--cytidine5-diphospho-2-C-methyl-D-erythritol <=> CMP + 2-C-methyl-D-erythritol2-4-cyclodiphosphate  (cytosol)
   Genes: AUO94_RS08250

13. isopentenyl-diphosphate:NAD(P)+ oxidoreductase, EC 1.17.1.2
   NADPH + H+ + 1-Hydroxy-2-methyl-2-butenyl 4-diphosphate => H2O + NADP + Isopentenyldiphosphate  (cytosol)
   Genes: AUO94_RS01240

Subsystem: Terpenoid backbone biosynthesis